Eggerthella lenta DSM 2243 (maitevs/proyecto_redes): Methionine and cysteine metabolism
Organism: Eggerthella lenta DSM 2243
3 reactions and 4 genes.
The model file names no subsystems; reactions are grouped by the subsystem or pathway that their identifiers have in BiGG, VMH, KEGG or MetaCyc, so a group may be only a fragment of its pathway.

1. Serine acetyltransferase (EC 2.3.1.30)
   Acetyl-CoA + L-serine → O-Acetylserine + CoA  (cytosol)
   Genes: 479437_5_2306_1_peg

2. Cysteine synthase (Thiosulfate)
   O-Acetylserine + Reduced thioredoxin + Thiosulfate(2-) ⇌ Acetate + L-cysteine + H+ + Sulfite + Oxidized thioredoxin  (cytosol)
   Genes: g_1738_peg_1195

3. Adenosylhomocysteinase
   S-Adenosyl-L-homocysteine + H2O ⇌ Adenosine + L-homocysteine  (cytosol)
   Genes: g_1738_peg_1602 or g_1738_peg_2907